One subsystem of Human (HanhanXioyoge/ECOMAP), a genome-scale metabolic model of Homo sapiens: 4642 reactions and 648 genes (part 9 of 20).
The model file names no subsystems; reactions are grouped by the subsystem or pathway that their identifiers have in BiGG, VMH, KEGG or MetaCyc, so a group may be only a fragment of its pathway.

- tryptophan [cytosol] + valine [extracellular] ⇌ tryptophan [extracellular] + valine [cytosol]. MAR05529, encoded by SLC7A5 or ABCA1.
- tryptophan [cytosol] ⇌ tryptophan [extracellular]. MAR05080, encoded by (SLC7A8 and SLC3A2) or SLC7A2 or SLC7A5 or SLC16A10 or SLC36A1 or SLC7A1 or SLC43A1 or SLC7A7 or SLC7A3 or SLC43A2.
- Na+ [extracellular] + tryptophan [extracellular] → Na+ [cytosol] + tryptophan [cytosol]. MAR05317, encoded by SLC6A19 or SLC6A14.
- tryptophan [cytosol] + tyrosine [extracellular] ⇌ tryptophan [extracellular] + tyrosine [cytosol]. MAR05524, encoded by SLC7A5.
- Na+ [extracellular] + tryptophan [extracellular] + tyrosine [cytosol] → Na+ [cytosol] + tryptophan [cytosol] + tyrosine [extracellular]. MAR05668, encoded by SLC7A6 or SLC7A5.
- Na+ [extracellular] + tryptophan [cytosol] + tyrosine [extracellular] → Na+ [cytosol] + tryptophan [extracellular] + tyrosine [cytosol]. MAR05697, encoded by SLC7A6.
- Na+ [extracellular] + tryptophan [extracellular] + valine [cytosol] → Na+ [cytosol] + tryptophan [cytosol] + valine [extracellular]. MAR05673, encoded by SLC7A6 or SLC7A5.
- Na+ [extracellular] + tryptophan [cytosol] + valine [extracellular] → Na+ [cytosol] + tryptophan [extracellular] + valine [cytosol]. MAR05772, encoded by SLC7A6.
- chloride [extracellular] + 2 Na+ [extracellular] + tryptophan [extracellular] → chloride [cytosol] + 2 Na+ [cytosol] + tryptophan [cytosol]. Transport of L-Tryptophan by Atb0 Transporter, encoded by SLC6A14.
- tryptophan [cytosol] + 3-hydroxy-L-kynurenine [extracellular] ⇌ 3-hydroxy-L-kynurenine [cytosol] + tryptophan [extracellular]. Transport of 3-Hydroxy-L-Kynurenine, encoded by SLC7A5.
- chloride [extracellular] + Na+ [extracellular] + tryptophan [extracellular] → chloride [cytosol] + Na+ [cytosol] + tryptophan [cytosol]. Tyrptophan Transport by B0At3, encoded by CLTRN and SLC6A18.
- tyrosine [cytosol] + valine [extracellular] ⇌ tyrosine [extracellular] + valine [cytosol]. MAR05546, encoded by SLC7A5.
- tyrosine [cytosol] ⇌ tyrosine [extracellular]. MAR05074, encoded by (SLC7A8 and SLC3A2) or SLC7A2 or SLC7A5 or SLC16A10 or SLC36A1 or SLC7A1 or SLC43A1 or SLC7A7 or SLC7A3 or SLC43A2.
- Na+ [extracellular] + tyrosine [extracellular] → Na+ [cytosol] + tyrosine [cytosol]. MAR05318, encoded by SLC6A19 or SLC6A14.
- Na+ [extracellular] + tyrosine [cytosol] + valine [extracellular] → Na+ [cytosol] + tyrosine [extracellular] + valine [cytosol]. MAR05774, encoded by SLC7A6.
- Na+ [extracellular] + tyrosine [extracellular] + valine [cytosol] → Na+ [cytosol] + tyrosine [cytosol] + valine [extracellular]. MAR05703, encoded by SLC7A6.
- tyrosine [cytosol] + H+ [inner mitochondria] → H+ [mitochondria] + tyrosine [mitochondria]. MAR05099, no gene assigned.
- tyrosine [cytosol] → tyrosine [mitochondria]. Vesicular Transport, no gene assigned.
- chloride [extracellular] + 2 Na+ [extracellular] + valine [extracellular] → chloride [cytosol] + 2 Na+ [cytosol] + valine [cytosol]. MAR09598, encoded by SLC6A9 or SLC6A14.
- ornithine [extracellular] + valine [cytosol] → ornithine [cytosol] + valine [extracellular]. MAR05951, encoded by SLC7A9 and SLC7A6 and SLC3A1.
- chloride [extracellular] + Na+ [extracellular] + valine [extracellular] → chloride [cytosol] + Na+ [cytosol] + valine [cytosol]. Valine Transport by B0At3, encoded by CLTRN and SLC6A18.
- valine [cytosol] + H+ [inner mitochondria] → H+ [mitochondria] + valine [mitochondria]. MAR05118, no gene assigned.
- valine [cytosol] ⇌ valine [mitochondria]. Valine Reversible Mitochondrial Transport, no gene assigned.
- chloride [extracellular] + 2 Na+ [extracellular] + tyrosine [extracellular] → chloride [cytosol] + 2 Na+ [cytosol] + tyrosine [cytosol]. Transport of L-Tyrosine by Atb0 Transporter, encoded by SLC6A14.
- chloride [extracellular] + Na+ [extracellular] + tyrosine [extracellular] → chloride [cytosol] + Na+ [cytosol] + tyrosine [cytosol]. Tyrosine Transport by B0At3, encoded by CLTRN and SLC6A18.
- H+ [cytosol] + lysine [mitochondria] → H+ [mitochondria] + lysine [cytosol]. MAR06321, encoded by SLC25A15 or SLC25A2.
- chloride [extracellular] + lysine [extracellular] + 2 Na+ [extracellular] → chloride [cytosol] + lysine [cytosol] + 2 Na+ [cytosol]. MAR09596, encoded by SLC6A9 or SLC6A14.
- methionine [cytosol] → methionine [mitochondria]. MAR05112, no gene assigned.
- chloride [extracellular] + methionine [extracellular] + 2 Na+ [extracellular] → chloride [cytosol] + methionine [cytosol] + 2 Na+ [cytosol]. MAR09597, encoded by SLC6A9 or SLC6A14.
- arginine [cytosol] + H+ [extracellular] + methionine [extracellular] → arginine [extracellular] + H+ [cytosol] + methionine [cytosol]. Transport of Methionine by Y+Lat1 Or Y+Lat2 with Symporter of H, encoded by (SLC7A6 and SLC3A2) or (SLC7A7 and SLC3A2).
- chloride [extracellular] + methionine [extracellular] + Na+ [extracellular] → chloride [cytosol] + methionine [cytosol] + Na+ [cytosol]. Methionine Transport by B0At3, encoded by CLTRN and SLC6A18.
- histidine [cytosol] + H+ [inner mitochondria] → H+ [mitochondria] + histidine [mitochondria]. MAR06325, encoded by SLC25A2.
- histidine [mitochondria] + H+ [inner mitochondria] → H+ [mitochondria] + histidine [cytosol]. MAR06326, encoded by SLC25A2.
- H+ [cytosol] + histidine [extracellular] + Na+ [extracellular] → H+ [extracellular] + histidine [cytosol] + Na+ [cytosol]. MAR06384, encoded by SLC38A5 or SLC38A2 or SLC6A14.
- chloride [extracellular] + histidine [extracellular] + 2 Na+ [extracellular] → chloride [cytosol] + histidine [cytosol] + 2 Na+ [cytosol]. MAR09593, encoded by SLC6A9 or SLC6A14.
- glutamine [extracellular] + H+ [cytosol] + Na+ [extracellular] → glutamine [cytosol] + H+ [extracellular] + Na+ [cytosol]. MAR06380, encoded by SLC38A5 or SLC38A1 or SLC38A2 or SLC38A4 or SLC6A14.
- chloride [extracellular] + glutamine [extracellular] + 2 Na+ [extracellular] → chloride [cytosol] + glutamine [cytosol] + 2 Na+ [cytosol]. Transport of L-Glutamine by Atb0 Transporter, encoded by SLC6A14.
- chloride [extracellular] + glutamine [extracellular] + Na+ [extracellular] → chloride [cytosol] + glutamine [cytosol] + Na+ [cytosol]. Glutamine Transport by B0At3, encoded by CLTRN and SLC6A18.
- asparagine [extracellular] + H+ [cytosol] + Na+ [extracellular] → asparagine [cytosol] + H+ [extracellular] + Na+ [cytosol]. MAR06382, encoded by SLC38A5 or SLC38A1 or SLC38A2 or SLC38A4 or SLC6A14.
- asparagine [extracellular] + chloride [extracellular] + 2 Na+ [extracellular] → asparagine [cytosol] + chloride [cytosol] + 2 Na+ [cytosol]. Transport of L-Asparagine by Atb0 Transporter, encoded by SLC6A14.
- asparagine [extracellular] + chloride [extracellular] + Na+ [extracellular] → asparagine [cytosol] + chloride [cytosol] + Na+ [cytosol]. Asparagine Transport by B0At3, encoded by CLTRN and SLC6A18.
- putrescine [extracellular] ⇌ putrescine [cytosol]. Diffusion of Putriscine into the Endothelial Cells, no gene assigned.
- putrescine [cytosol] ⇌ putrescine [mitochondria]. MAR04959, no gene assigned.
- beta-alanine [extracellular] + chloride [extracellular] + 2 Na+ [extracellular] → beta-alanine [cytosol] + chloride [cytosol] + 2 Na+ [cytosol]. MAR09601, encoded by SLC6A6 or SLC6A9 or SLC6A14.
- ATP [cytosol] + 3 beta-alanine [cytosol] + H2O [cytosol] → ADP [cytosol] + 3 beta-alanine [extracellular] + H+ [cytosol] + Pi [cytosol]. MAR07736, encoded by SLC32A1.
- beta-alanine [extracellular] → beta-alanine [cytosol]. MAR04952, no gene assigned.
- beta-alanine [cytosol] ⇌ beta-alanine [mitochondria]. MAR04953, no gene assigned.
- ATP [cytosol] + beta-alanine [cytosol] + H2O [cytosol] → ADP [cytosol] + beta-alanine [extracellular] + H+ [cytosol] + Pi [cytosol]. B-Alanine Secretion via Secretory Vesicle (ATP Driven) (EC 2.3.1.65), encoded by SLC32A1.
- beta-alanine [extracellular] + 2 chloride [extracellular] + 3 Na+ [extracellular] → beta-alanine [cytosol] + 2 chloride [cytosol] + 3 Na+ [cytosol]. MAR09602, encoded by SLC6A12.
- beta-alanine [extracellular] + H+ [extracellular] → beta-alanine [cytosol] + H+ [cytosol]. Transport of Beta Alanine by Pat1 in Renal And Intestinal Cells, encoded by SLC36A1.
- betaine [extracellular] + 2 chloride [extracellular] + 3 Na+ [extracellular] → betaine [cytosol] + 2 chloride [cytosol] + 3 Na+ [cytosol]. MAR09603, encoded by SLC6A12.
- 4-aminobutyrate [extracellular] + chloride [extracellular] + 2 Na+ [extracellular] → 4-aminobutyrate [cytosol] + chloride [cytosol] + 2 Na+ [cytosol]. MAR09613, encoded by SLC6A13 or SLC6A11 or SLC6A1.
- chloride [extracellular] + choline [extracellular] + Na+ [extracellular] → chloride [cytosol] + choline [cytosol] + Na+ [cytosol]. MAR09620, encoded by SLC5A7.
- choline [cytosol] ⇌ choline [extracellular]. MAR04954, encoded by SLC44A1 or SLC22A2 or SLC44A2 or SLC44A5 or SLC44A3 or SLC22A1 or SLC22A5 or SLC44A4.
- choline [extracellular] + Na+ [extracellular] → choline [cytosol] + Na+ [cytosol]. MAR07734, encoded by SLC5A7.
- choline [cytosol] ⇌ choline [mitochondria]. MAR08657, no gene assigned.
- choline [cytosol] ⇌ choline [nucleus]. MAR08361, no gene assigned.
- choline [cytosol] ⇌ choline [Golgi apparatus]. MAR08524, no gene assigned.
- choline [cytosol] ⇌ choline [endoplasmic reticulum]. MAR08526, no gene assigned.
- 2 chloride [extracellular] + H2O [cytosol] → 2 chloride [cytosol] + H2O [extracellular]. Chloride Transport via Hydroxide Antiport (2:1) (EC 2.7.3.2), encoded by SLC26A6.
- chloride [extracellular] + Na+ [extracellular] + taurine [extracellular] → chloride [cytosol] + Na+ [cytosol] + taurine [cytosol]. Neurotransmitter:Sodium Symporter (Nss) Tcdb:2.A.22.3.3 (EC 2.3.1.86), encoded by SLC6A6.
- taurine [cytosol] ⇌ taurine [peroxisome]. MAR04986, encoded by SLC6A6.
- Na+ [cytosol] + taurine [cytosol] ⇌ Na+ [peroxisome] + taurine [peroxisome]. MAR05452, encoded by SLC6A6.
- taurine [cytosol] → taurine [extracellular]. Secretion of Taurine, no gene assigned.
- 2 Na+ [extracellular] + taurine [extracellular] → 2 Na+ [cytosol] + taurine [cytosol]. MAR05451, encoded by SLC6A6.
- H+ [extracellular] + taurine [extracellular] → H+ [cytosol] + taurine [cytosol]. Transport of Taurine by Pat1, encoded by SLC36A1.
- chloride [extracellular] + 2 Na+ [extracellular] + trans-4-hydroxy-L-proline [extracellular] → chloride [cytosol] + 2 Na+ [cytosol] + trans-4-hydroxy-L-proline [cytosol]. Transport of L-Oh-Proline by the Apical Imino Amino Acid Transporters in Kidney And Intestine, encoded by CLTRN and SLC6A20.
- alanine [extracellular] + Na+ [extracellular] + trans-4-hydroxy-L-proline [cytosol] → alanine [cytosol] + Na+ [cytosol] + trans-4-hydroxy-L-proline [extracellular]. Transport of Hydroxy-Proline, encoded by SLC1A4.
- trans-4-hydroxy-L-proline [extracellular] ⇌ trans-4-hydroxy-L-proline [mitochondria]. Transport of Trans-4-Hydroxy-L-Proline, no gene assigned.
- chloride [extracellular] + 2 Na+ [extracellular] + guanidinoacetate [extracellular] → chloride [cytosol] + guanidinoacetate [cytosol] + 2 Na+ [cytosol]. Transport of Guanidinoacetic Acid, no gene assigned.
- guanidinoacetate [extracellular] ⇌ guanidinoacetate [cytosol]. Transport of Guanidinoacetic Acid, no gene assigned.
- alanine [extracellular] + chloride [extracellular] + Na+ [extracellular] → alanine [cytosol] + chloride [cytosol] + Na+ [cytosol]. Alanine Transport by B0At3, encoded by CLTRN and SLC6A18.
- chloride [extracellular] + glutamate [extracellular] + Na+ [extracellular] → chloride [cytosol] + glutamate [cytosol] + Na+ [cytosol]. Glutamate Transport by B0At3, encoded by CLTRN and SLC6A18.
- L-cysteate [cytosol] → L-cysteate [mitochondria]. Transport of L-Cysteate, Diffusion, no gene assigned.
- malonate [cytosol] ⇌ malonate [extracellular]. MAR07903, no gene assigned.
- alanine [extracellular] + H+ [cytosol] + Na+ [extracellular] → alanine [cytosol] + H+ [extracellular] + Na+ [cytosol]. MAR09605, encoded by SLC38A5.
- cys-gly [extracellular] + 2 H+ [extracellular] → cys-gly [cytosol] + 2 H+ [cytosol]. MAR07680, encoded by SLC15A1 or SLC15A2.
- aspartate [extracellular] + H+ [extracellular] + K+ [cytosol] + 3 Na+ [extracellular] → aspartate [cytosol] + H+ [cytosol] + K+ [extracellular] + 3 Na+ [cytosol]. MAR05447, encoded by SLC1A3 or SLC1A6 or SLC1A1 or SLC1A2 or SLC1A7.
- H+ [extracellular] + orotate [extracellular] → H+ [cytosol] + orotate [cytosol]. Orotate Transporter, no gene assigned.
- glucosyl-(alpha-D-mannosyl)6-beta-D-mannosyl-diacetylchitobiosyl-L-asparagine (protein) [endoplasmic reticulum] → glucosyl-(alpha-D-mannosyl)6-beta-D-mannosyl-diacetylchitobiosyl-L-asparagine (protein) [Golgi apparatus]. MAR07294, no gene assigned.
- (alpha-D-Glucosyl)3-(alpha-D-mannosyl)8-beta-D-mannosyl-diacetylchitobiosyl-L-asparagine (protein) [endoplasmic reticulum] → (alpha-D-Glucosyl)3-(alpha-D-mannosyl)8-beta-D-mannosyl-diacetylchitobiosyl-L-asparagine (protein) [Golgi apparatus]. MAR07295, no gene assigned.
- (alpha-D-Glucosyl)2-(alpha-D-mannosyl)8-beta-D-mannosyl-diacetylchitobiosyl-L-asparagine (protein) [endoplasmic reticulum] → (alpha-D-Glucosyl)2-(alpha-D-mannosyl)8-beta-D-mannosyl-diacetylchitobiosyl-L-asparagine (protein) [Golgi apparatus]. MAR07296, no gene assigned.
- (alpha-D-Glucosyl)-(alpha-D-mannosyl)8-beta-D-mannosyl-diacetylchitobiosyl-L-asparagine (protein) [endoplasmic reticulum] → (alpha-D-Glucosyl)-(alpha-D-mannosyl)8-beta-D-mannosyl-diacetylchitobiosyl-L-asparagine (protein) [Golgi apparatus]. MAR07297, no gene assigned.
- glucosyl-(alpha-D-mannosyl)7-beta-D-mannosyl-diacetylchitobiosyl-L-asparagine, isoform B (protein) [endoplasmic reticulum] → glucosyl-(alpha-D-mannosyl)7-beta-D-mannosyl-diacetylchitobiosyl-L-asparagine, isoform B (protein) [Golgi apparatus]. MAR07298, no gene assigned.
- glucosyl-(alpha-D-mannosyl)7-beta-D-mannosyl-diacetylchitobiosyl-L-asparagine, isoform C (protein) [endoplasmic reticulum] → glucosyl-(alpha-D-mannosyl)7-beta-D-mannosyl-diacetylchitobiosyl-L-asparagine, isoform C (protein) [Golgi apparatus]. MAR07299, no gene assigned.
- (alpha-D-mannosyl)7-beta-D-mannosyl-diacetylchitobiosyl-L-asparagine, isoform B (protein) [endoplasmic reticulum] → (alpha-D-mannosyl)7-beta-D-mannosyl-diacetylchitobiosyl-L-asparagine, isoform B (protein) [Golgi apparatus]. MAR07300, no gene assigned.
- ADP [mitochondria] + Pi [mitochondria] + 3 H+ [inner mitochondria] → ATP [mitochondria] + 2 H+ [mitochondria] + H2O [mitochondria]. ATP phosphohydrolase (EC 3.6.1.3, 3.6.1.5, 3.6.3.1, 3.6.3.10, 3.6.3.14, 3.6.3.8, 3.6.3.9, 3.6.4.3, 3.6.4.4, 3.6.4.6, 3.6.4.12, 3.6.4.13), encoded by ATP5F1D and ATP5F1B and ATP5PB and ATP5F1E and ATP5MC2 and ATP5F1A and ATP5MC3 and ATP5PF and ATP5MJ and ATP5MC1 and ATP5F1C and ATP5MG and ATP5PD and ATP5ME and ATP5MK and ATP5F1EP2 and MT-ATP6 and MT-ATP8 and ATP5MF and ATP5PO and ATP5MGL.
- 5 H+ [mitochondria] + NADH [mitochondria] + ubiquinone [mitochondria] → NAD+ [mitochondria] + ubiquinol [mitochondria] + 4 H+ [inner mitochondria]. NADH:ubiquinone oxidoreductase (EC 1.6.5.3), encoded by NDUFAB1 and NDUFS1 and NDUFB4 and NDUFB2 and NDUFB7 and NDUFC1 and NDUFS8 and NDUFS7 and NDUFB3 and NDUFA8 and NDUFA1 and NDUFA5 and NDUFA10 and NDUFA2 and NDUFB5 and NDUFA9 and NDUFB10 and NDUFS6 and NDUFB11 and NDUFB9 and NDUFC2 and NDUFS2 and NDUFV3 and NDUFS4 and NDUFB6 and NDUFB8 and NDUFV1 and NDUFS5 and NDUFA3 and NDUFA11 and NDUFV2 and NDUFB1 and NDUFA12 and NDUFA6 and NDUFA13 and COXFA4 and MT-ND6 and MT-ND2 and MT-ND5 and MT-ND3 and MT-ND4 and MT-ND1 and MT-ND4L and NDUFS3 and NDUFA7.
- (4Z,7Z,10Z,13Z,16Z,19Z)-docosahexaenoyl-CoA [cytosol] ⇌ (4Z,7Z,10Z,13Z,16Z,19Z)-docosahexaenoyl-CoA [peroxisome]. MAR02514, no gene assigned.
- (4Z,7Z,10Z,13Z,16Z)-docosapentaenoyl-CoA [cytosol] ⇌ (4Z,7Z,10Z,13Z,16Z)-docosapentaenoyl-CoA [peroxisome]. MAR02412, no gene assigned.
- acetyl-CoA [cytosol] ⇌ acetyl-CoA [peroxisome]. MAR03106, no gene assigned.
- phytanoyl-CoA [cytosol] ⇌ phytanoyl-CoA [peroxisome]. MAR03481, encoded by SCP2.
- 4(R),8-dimethyl-nonanoyl-CoA [cytosol] ⇌ 4(R),8-dimethyl-nonanoyl-CoA [peroxisome]. MAR03517, no gene assigned.
- acetyl-CoA [cytosol] + heparan sulfate, degradation product 2 [lysosome] → CoA [cytosol] + H+ [lysosome] + heparan sulfate, degradation product 3 [lysosome]. MAR07228 (EC 2.3.1.78), encoded by HGSNAT.
- acetyl-CoA [cytosol] + heparan sulfate, degradation product 7 [lysosome] → CoA [cytosol] + H+ [lysosome] + heparan sulfate, degradation product 8 [lysosome]. MAR07233 (EC 2.3.1.78), encoded by HGSNAT.
- acetyl-CoA [cytosol] + heparan sulfate, degradation product 13 [lysosome] → CoA [cytosol] + H+ [lysosome] + heparan sulfate, degradation product 14 [lysosome]. MAR07239 (EC 2.3.1.78), encoded by HGSNAT.
- acetyl-CoA [cytosol] + heparan sulfate, degradation product 19 [lysosome] → CoA [cytosol] + H+ [lysosome] + heparan sulfate, degradation product 20 [lysosome]. MAR07245 (EC 2.3.1.78), encoded by HGSNAT.
- 3alpha,7alpha,12alpha-trihydroxy-5beta-cholestanate [cytosol] ⇌ 3alpha,7alpha,12alpha-trihydroxy-5beta-cholestanate [endoplasmic reticulum]. MAR01619 (EC 6.2.1.7), encoded by SLC27A5 or SLC27A2.
- 3alpha,7alpha,12alpha-trihydroxy-5beta-cholestanate [cytosol] ⇌ 3alpha,7alpha,12alpha-trihydroxy-5beta-cholestanate [mitochondria]. 3alpha,7alpha-Dihydroxy-5beta-cholestanate:CoA ligase (AMP-forming) (EC 6.2.1.7), encoded by SLC27A5 or SLC27A2.
- 3alpha,7alpha,12alpha-trihydroxy-5beta-cholestanate [mitochondria] ⇌ 3alpha,7alpha,12alpha-trihydroxy-5beta-cholestanate [peroxisome]. Lipid, Flip-Flop Intracellular Transport (EC 2.3.1.21), no gene assigned.
- 3alpha,7alpha,12alpha-trihydroxy-5beta-cholestanate [cytosol] ⇌ 3alpha,7alpha,12alpha-trihydroxy-5beta-cholestanate [peroxisome]. MAR01623, no gene assigned.
- 3alpha,7alpha,12alpha-trihydroxy-5beta-cholestanate [cytosol] + ATP [cytosol] + H2O [cytosol] → 3alpha,7alpha,12alpha-trihydroxy-5beta-cholestanate [peroxisome] + ADP [cytosol] + H+ [cytosol] + Pi [cytosol]. MAR01622, encoded by ABCD3.
- 25(R)THCA-CoA [cytosol] ⇌ 25(R)THCA-CoA [peroxisome]. MAR01629 (EC 1.14.13.95), encoded by CYP8B1.
- 25(R)THCA-CoA [cytosol] ⇌ 25(R)THCA-CoA [mitochondria]. MAR01630 (EC 1.14.13.95), encoded by CYP8B1.
- 25(R)THCA-CoA [cytosol] ⇌ 25(R)THCA-CoA [endoplasmic reticulum]. MAR01631 (EC 1.14.13.95), encoded by CYP8B1.
- 25(R)THCA-CoA [endoplasmic reticulum] + ATP [endoplasmic reticulum] + H2O [endoplasmic reticulum] → 25(R)THCA-CoA [peroxisome] + ADP [endoplasmic reticulum] + H+ [endoplasmic reticulum] + Pi [endoplasmic reticulum]. Postulated Transport Reaction, no gene assigned.
- cholate [peroxisome] → cholate [cytosol]. MAR01665 (EC 6.2.1.7), encoded by SLC27A5 or SLC27A2.
- cholate [mitochondria] → cholate [cytosol]. MAR01666 (EC 6.2.1.7), encoded by SLC27A5 or SLC27A2.
- 5beta-cholestane-3alpha,7alpha-diol [cytosol] ⇌ 5beta-cholestane-3alpha,7alpha-diol [mitochondria]. MAR01679, no gene assigned.
- 3alpha,7alpha-dihydroxy-5beta-cholestanate [cytosol] ⇌ 3alpha,7alpha-dihydroxy-5beta-cholestanate [mitochondria]. MAR01694 (EC 2.3.1.176, 2.3.1.16), encoded by ACAA1 or HADHB or MYO5B or ACAA2.
- 3alpha,7alpha-dihydroxy-5beta-cholestanate [mitochondria] ⇌ 3alpha,7alpha-dihydroxy-5beta-cholestanate [peroxisome]. Lipid, Flip-Flop Intracellular Transport (EC 4.1.1.34), no gene assigned.
- 3alpha,7alpha-dihydroxy-5beta-cholestanate [cytosol] ⇌ 3alpha,7alpha-dihydroxy-5beta-cholestanate [endoplasmic reticulum]. MAR01695, no gene assigned.
- 3alpha,7alpha-dihydroxy-5beta-cholestanate [cytosol] + ATP [cytosol] + H2O [cytosol] → 3alpha,7alpha-dihydroxy-5beta-cholestanate [peroxisome] + ADP [cytosol] + H+ [cytosol] + Pi [cytosol]. MAR01696, encoded by ABCD3.
- 25(R)DHCA-CoA [cytosol] ⇌ 25(R)DHCA-CoA [peroxisome]. MAR01701, no gene assigned.
- 25(R)DHCA-CoA [endoplasmic reticulum] + 2 ATP [endoplasmic reticulum] + 2 H2O [endoplasmic reticulum] → 25(R)DHCA-CoA [peroxisome] + 2 ADP [endoplasmic reticulum] + 2 H+ [endoplasmic reticulum] + 2 Pi [endoplasmic reticulum]. MAR01702, no gene assigned.
- chenodeoxycholoyl-CoA [cytosol] ⇌ chenodeoxycholoyl-CoA [peroxisome]. MAR01717, no gene assigned.
- chenodeoxycholoyl-CoA [cytosol] ⇌ chenodeoxycholoyl-CoA [endoplasmic reticulum]. MAR01725, no gene assigned.
- 5beta-cholestan-3alpha,7alpha,12alpha,24(S)-tetrol [cytosol] → 5beta-cholestan-3alpha,7alpha,12alpha,24(S)-tetrol [mitochondria]. MAR01744, no gene assigned.
- 5beta-cholestan-3alpha,7alpha,24(S)-triol [cytosol] → 5beta-cholestan-3alpha,7alpha,24(S)-triol [mitochondria]. MAR01745, no gene assigned.
- tetraHCA [mitochondria] → tetraHCA [cytosol]. MAR01752, no gene assigned.
- 3,7,24THCA [mitochondria] → 3,7,24THCA [cytosol]. MAR01753, no gene assigned.
- 25(R)TetraHCA-CoA [cytosol] → 25(R)TetraHCA-CoA [peroxisome]. MAR01758, no gene assigned.
- 3,7,24THCA-CoA [cytosol] → 3,7,24THCA-CoA [peroxisome]. MAR01759, no gene assigned.
- 27-hydroxycholesterol [cytosol] ⇌ 27-hydroxycholesterol [mitochondria]. MAR01764, no gene assigned.
- 5beta-cholestane-3alpha,7alpha,12alpha,26-tetrol [cytosol] ⇌ 5beta-cholestane-3alpha,7alpha,12alpha,26-tetrol [mitochondria]. MAR01772, no gene assigned.
- 5beta-cholestane-3alpha,7alpha,26-triol [cytosol] → 5beta-cholestane-3alpha,7alpha,26-triol [mitochondria]. MAR01774, no gene assigned.
- 2 ATP [peroxisome] + 2 H2O [peroxisome] + taurocholate [peroxisome] → 2 ADP [peroxisome] + 2 H+ [peroxisome] + 2 Pi [peroxisome] + taurocholate [extracellular]. MAR01857, no gene assigned.
- 2 ATP [peroxisome] + 2 H2O [peroxisome] + taurochenodeoxycholate [peroxisome] → 2 ADP [peroxisome] + 2 H+ [peroxisome] + 2 Pi [peroxisome] + taurochenodeoxycholate [extracellular]. MAR01861, no gene assigned.
- 2 Na+ [extracellular] + taurochenodeoxycholate [extracellular] → 2 Na+ [cytosol] + taurochenodeoxycholate [cytosol]. MAR01866, encoded by SLC10A1 or SLC10A2.
- ATP [cytosol] + H2O [cytosol] + taurochenodeoxycholate [cytosol] → ADP [cytosol] + H+ [cytosol] + Pi [cytosol] + taurochenodeoxycholate [extracellular]. MAR01872, encoded by ABCB11 or ABCC1 or ABCC3 or ABCC4 or SLC51A or SLC51B.
- taurochenodeoxycholate [extracellular] ⇌ taurochenodeoxycholate [cytosol]. Bile Acid Intracellular Transport (EC 4.2.1.17), no gene assigned.
- taurochenodeoxycholate [peroxisome] ⇌ taurochenodeoxycholate [cytosol]. Bile Acid Intracellular Transport, no gene assigned.
- NADH [mitochondria] + NADP+ [mitochondria] + H+ [inner mitochondria] → H+ [mitochondria] + NAD+ [mitochondria] + NADPH [mitochondria]. NADPH:NAD+ oxidoreductase (EC 1.6.1.1, 1.6.1.2), encoded by NNT.
- alpha-tocopheryl hydroquinone [cytosol] + ubiquinone [mitochondria] ⇌ alpha-tocopheryl quinone [cytosol] + ubiquinol [mitochondria]. MAR06500, no gene assigned.
- 1-acylglycerol-chylomicron pool [extracellular] → 1-acylglycerol-chylomicron pool [cytosol]. MAR00004, no gene assigned.
- 1-acylglycerol-VLDL pool [extracellular] → 1-acylglycerol-VLDL pool [cytosol]. MAR00009, no gene assigned.
- cholesterol-ester pool [extracellular] → cholesterol-ester pool [lysosome]. MAR00019, encoded by SCARB1.
- cholesterol-ester pool [lysosome] → cholesterol-ester pool [endoplasmic reticulum]. MAR03597, no gene assigned.
- cholesterol-ester pool [cytosol] ⇌ cholesterol-ester pool [endoplasmic reticulum]. MAR00020, no gene assigned.
- valeric acid [extracellular] ⇌ valeric acid [cytosol]. MAR00164, encoded by SLC27A6 or FABP3 or SLC27A1 or CD36 or SLC27A3 or FABP2 or FABP1 or FABP7 or FABP5 or SLC27A4 or FABP6 or FABP4 or FABP12 or FABP9.
- hexanoic acid [extracellular] ⇌ hexanoic acid [cytosol]. MAR00167, encoded by SLC27A6 or FABP3 or SLC27A1 or CD36 or SLC27A3 or FABP2 or FABP1 or FABP7 or FABP5 or SLC27A4 or FABP6 or FABP4 or FABP12 or FABP9.
- heptylic acid [extracellular] ⇌ heptylic acid [cytosol]. MAR00170, encoded by SLC27A6 or FABP3 or SLC27A1 or CD36 or SLC27A3 or FABP2 or FABP1 or FABP7 or FABP5 or SLC27A4 or FABP6 or FABP4 or FABP12 or FABP9.
- octanoic acid [extracellular] ⇌ octanoic acid [cytosol]. MAR00173, encoded by SLC27A6 or FABP3 or SLC27A1 or CD36 or SLC27A3 or FABP2 or FABP1 or FABP7 or FABP5 or SLC27A4 or FABP6 or FABP4 or FABP12 or FABP9.
- nonanoic acid [extracellular] ⇌ nonanoic acid [cytosol]. MAR00176, encoded by SLC27A6 or FABP3 or SLC27A1 or CD36 or SLC27A3 or FABP2 or FABP1 or FABP7 or FABP5 or SLC27A4 or FABP6 or FABP4 or FABP12 or FABP9.
- undecylic acid [extracellular] ⇌ undecylic acid [cytosol]. MAR00183, encoded by SLC27A6 or FABP3 or SLC27A1 or CD36 or SLC27A3 or FABP2 or FABP1 or FABP7 or FABP5 or SLC27A4 or FABP6 or FABP4 or FABP12 or FABP9.
- phytanic acid [extracellular] → phytanic acid [cytosol]. MAR00440, no gene assigned.
- phytanic acid [cytosol] → phytanic acid [peroxisome]. MAR03478, no gene assigned.
- ATP [cytosol] + bile-PC pool [cytosol] + H2O [cytosol] → ADP [cytosol] + bile-PC pool [extracellular] + H+ [cytosol] + Pi [cytosol]. MAR00470, encoded by ABCB4.
- glucosylceramide pool [cytosol] ⇌ glucosylceramide pool [extracellular]. MAR00770, encoded by GLTP.
- ATP [Golgi apparatus] + glucosylceramide pool [extracellular] + H2O [Golgi apparatus] → ADP [Golgi apparatus] + glucosylceramide pool [Golgi apparatus] + H+ [Golgi apparatus] + Pi [Golgi apparatus]. Endocytosis of Glucosylceramide, no gene assigned.
- glucosylceramide pool [cytosol] ⇌ glucosylceramide pool [Golgi apparatus]. MAR08146, encoded by CERT1.
- glucosylceramide pool [Golgi apparatus] → glucosylceramide pool [extracellular]. Vesicle Transport of Glucosylceramide from Golgi to Extracellular, no gene assigned.
- ATP [lysosome] + glucosylceramide pool [extracellular] + H2O [lysosome] → ADP [lysosome] + glucosylceramide pool [lysosome] + H+ [lysosome] + Pi [lysosome]. Endocytosis of Glucosylceramide, no gene assigned.
- glucosylceramide pool [cytosol] ⇌ glucosylceramide pool [lysosome]. MAR00769, no gene assigned.
- sphingosine-1-phosphate [cytosol] ⇌ sphingosine-1-phosphate [extracellular]. MAR00782, no gene assigned.
- D-lactate [extracellular] + H+ [extracellular] → D-lactate [cytosol] + H+ [cytosol]. MAR03858, encoded by SLC16A8 or SLC16A6 or SLC16A7 or SLC16A3 or SLC16A1 or SLC16A4 or SLC16A5.
- D-lactate [cytosol] + H+ [cytosol] ⇌ D-lactate [mitochondria] + H+ [mitochondria]. MAR08513, encoded by SLC16A1.
- O2- [cytosol] ⇌ O2- [extracellular]. MAR03959, no gene assigned.
- pyridoxal [cytosol] ⇌ pyridoxal [extracellular]. MAR04062, no gene assigned.
- pyridoxal-phosphate [cytosol] ⇌ pyridoxal-phosphate [extracellular]. MAR04063, no gene assigned.
- xanthurenate [cytosol] ⇌ xanthurenate [extracellular]. MAR04249, no gene assigned.
- methylimidazoleacetic acid [cytosol] ⇌ methylimidazoleacetic acid [extracellular]. MAR04432, no gene assigned.
- Na+ [extracellular] + pantothenate [extracellular] → Na+ [cytosol] + pantothenate [cytosol]. MAR04721, encoded by SLC5A6.
- pantothenate [extracellular] ⇌ pantothenate [cytosol]. Transport of (R)-Pantothenate, no gene assigned.
- adenine [cytosol] ⇌ adenine [extracellular]. MAR04847, encoded by SLC29A2.
- hypoxanthine [cytosol] ⇌ hypoxanthine [extracellular]. MAR04848, encoded by SLC29A2.
- NH3 [cytosol] ⇌ NH3 [extracellular]. MAR04873, encoded by RHAG.
- uracil [cytosol] ⇌ uracil [extracellular]. MAR04882, encoded by SLC29A2.
- H2O [cytosol] ⇌ H2O [extracellular]. MAR04885, encoded by AQP6 or SLC5A1 or AQP8 or AQP10 or AQP5 or AQP7 or AQP3 or AQP2 or AQP4 or AQP1.
- O2 [cytosol] ⇌ O2 [extracellular]. MAR04896, no gene assigned.
- 3 Na+ [extracellular] + Pi [extracellular] → 3 Na+ [cytosol] + Pi [cytosol]. MAR04910, encoded by SLC17A2 or SLC17A3 or SLC17A1 or SLC34A1 or SLC17A4 or SLC34A2.
- 2 Na+ [extracellular] + Pi [extracellular] → 2 Na+ [cytosol] + Pi [cytosol]. MAR04912, encoded by SLC20A1 or SLC20A2 or SLC34A3.
- CO2 [cytosol] ⇌ CO2 [extracellular]. MAR04919, no gene assigned.
- 3 Na+ [extracellular] + succinate [extracellular] → 3 Na+ [cytosol] + succinate [cytosol]. MAR04938, encoded by SLC13A3.
- 2 Na+ [extracellular] + succinate [extracellular] → 2 Na+ [cytosol] + succinate [cytosol]. MAR04939, encoded by SLC13A2.
- UTP [cytosol] ⇌ UTP [extracellular]. MAR04947, no gene assigned.
- acetaldehyde [cytosol] ⇌ acetaldehyde [extracellular]. MAR04948, no gene assigned.
- urea [cytosol] ⇌ urea [extracellular]. MAR04949, encoded by AQP9 or SLC14A2 or SLC14A1.
- H2O [cytosol] + urea [cytosol] ⇌ H2O [extracellular] + urea [extracellular]. MAR08861, encoded by SLC14A2 or SLC14A1.
- nicotinamide [cytosol] ⇌ nicotinamide [extracellular]. MAR04969, no gene assigned.
- thymine [cytosol] ⇌ thymine [extracellular]. MAR04980, encoded by SLC29A2.
- sarcosine [cytosol] ⇌ sarcosine [extracellular]. MAR04982, no gene assigned.
- guanine [cytosol] ⇌ guanine [extracellular]. MAR04985, encoded by SLC29A2.
- H2S [cytosol] ⇌ H2S [extracellular]. MAR04990, no gene assigned.
- pyridoxine [cytosol] ⇌ pyridoxine [extracellular]. MAR04993, no gene assigned.
- spermidine [cytosol] ⇌ spermidine [extracellular]. MAR04994, encoded by SLC22A1.
- glucosamine [extracellular] → glucosamine [cytosol]. MAR04996, encoded by SLC2A1 or SLC2A2 or SLC2A4.
- ethanol [cytosol] ⇌ ethanol [extracellular]. MAR05000, no gene assigned.
- ribitol [cytosol] ⇌ ribitol [extracellular]. MAR05002, no gene assigned.
- bilirubin [extracellular] + Na+ [extracellular] → bilirubin [cytosol] + Na+ [cytosol]. MAR05005, encoded by CP.
- NO [cytosol] ⇌ NO [extracellular]. MAR05009, no gene assigned.
- pyridoxamine [cytosol] ⇌ pyridoxamine [extracellular]. MAR05010, no gene assigned.
- methylglyoxal [cytosol] ⇌ methylglyoxal [extracellular]. MAR05011, no gene assigned.
- D-3-amino-isobutanoate [cytosol] → D-3-amino-isobutanoate [extracellular]. MAR05020, no gene assigned.
- NH4+ [cytosol] ⇌ NH4+ [extracellular]. MAR05023, encoded by RHAG.
- albumin [cytosol] ⇌ albumin [extracellular]. MAR05198, no gene assigned.
- albumin [extracellular] → albumin [lysosome]. MAR05197, no gene assigned.
- antichymotrypsin [cytosol] ⇌ antichymotrypsin [extracellular]. MAR05200, no gene assigned.
- antichymotrypsin [extracellular] → antichymotrypsin [lysosome]. MAR05199, no gene assigned.
- antitrypsin [cytosol] ⇌ antitrypsin [extracellular]. MAR05202, no gene assigned.
- antitrypsin [extracellular] → antitrypsin [lysosome]. MAR05201, no gene assigned.
- apoA1 [cytosol] ⇌ apoA1 [extracellular]. MAR05206, no gene assigned.
- apoA1 [extracellular] → apoA1 [lysosome]. MAR05204, no gene assigned.
- fibrinogen [cytosol] ⇌ fibrinogen [extracellular]. MAR05213, no gene assigned.
- fibrinogen [extracellular] → fibrinogen [lysosome]. MAR05212, no gene assigned.
- haptoglobin [cytosol] ⇌ haptoglobin [extracellular]. MAR05215, no gene assigned.
- haptoglobin [extracellular] → haptoglobin [lysosome]. MAR05214, no gene assigned.
- plasminogen [cytosol] ⇌ plasminogen [extracellular]. MAR05216, no gene assigned.
- plasminogen [extracellular] → plasminogen [lysosome]. MAR05217, no gene assigned.
- prothrombin [cytosol] ⇌ prothrombin [extracellular]. MAR05219, no gene assigned.
- prothrombin [extracellular] → prothrombin [lysosome]. MAR05218, no gene assigned.
- MAM00186c [cytosol] ⇌ MAM00186e [extracellular]. MAR05221, no gene assigned.
- MAM00186e [extracellular] → MAM00186l [lysosome]. MAR05220, no gene assigned.
- LPL [cytosol] ⇌ LPL [extracellular]. MAR05231, no gene assigned.
- HDL remnant [extracellular] → HDL remnant [lysosome]. MAR05232, no gene assigned.
- HDL [endoplasmic reticulum] → HDL [extracellular]. MAR05236, no gene assigned.
- LDL remnant [extracellular] → LDL remnant [lysosome]. MAR05237, no gene assigned.
- LDL [endoplasmic reticulum] → LDL [extracellular]. MAR05240, no gene assigned.
- VLDL remnant [extracellular] → VLDL remnant [lysosome]. MAR05241, encoded by LDLR.
- chylomicron remnant [extracellular] → chylomicron remnant [lysosome]. MAR05246, encoded by LDLR.
- methanol [cytosol] ⇌ methanol [extracellular]. MAR05296, no gene assigned.
- ATP [cytosol] ⇌ ATP [extracellular]. MAR05303, no gene assigned.
- H+ [extracellular] + Pi [extracellular] → H+ [cytosol] + Pi [cytosol]. MAR05413, encoded by SLC20A1 or SLC20A2.
- H+ [cytosol] + Na+ [extracellular] → H+ [extracellular] + Na+ [cytosol]. MAR05430, encoded by SLC9A3 or SLC9A1 or SLC9A2 or SLC9A5 or SLC9A4 or SLC9A9.
- K+ [cytosol] → K+ [extracellular]. MAR05433, encoded by (ABCC8 and KCNJ8) or (ABCC9 and KCNJ8) or (ABCC8 and KCNJ11) or (ABCC9 and KCNJ11).
- 2 Na+ [extracellular] + taurolithocholate [extracellular] → 2 Na+ [cytosol] + taurolithocholate [cytosol]. MAR05435, encoded by SLC10A1 or SLC10A2.
- taurolithocholate [cytosol] ⇌ taurolithocholate [peroxisome]. Transprot of Taurolithocholate, Peroxisomal, no gene assigned.
- glycolithocholate [extracellular] + 2 Na+ [extracellular] → glycolithocholate [cytosol] + 2 Na+ [cytosol]. MAR05436, encoded by SLC10A1 or SLC10A2.
- bilirubin [extracellular] → bilirubin [cytosol]. MAR05440, no gene assigned.
- citrate [extracellular] + H+ [extracellular] → citrate [cytosol] + H+ [cytosol]. MAR05993, no gene assigned.
- citrate [extracellular] + Na+ [extracellular] → citrate [cytosol] + Na+ [cytosol]. MAR05994, encoded by SLC13A2 or SLC13A5.
- citrate [extracellular] + 2 Na+ [extracellular] → citrate [cytosol] + 2 Na+ [cytosol]. MAR05995, encoded by SLC13A2.
- citrate [extracellular] + 3 Na+ [extracellular] → citrate [cytosol] + 3 Na+ [cytosol]. MAR05996, encoded by SLC7A6 or SLC13A3.
- citrate [extracellular] + 4 Na+ [extracellular] → citrate [cytosol] + 4 Na+ [cytosol]. MAR05997, encoded by SLC13A5.
- Na+ [extracellular] + Pi [extracellular] → Na+ [cytosol] + Pi [cytosol]. MAR06057, encoded by SLC17A1.
- prostaglandin F2alpha [extracellular] → prostaglandin F2alpha [cytosol]. MAR06247, encoded by SLC22A2 or SLC22A3 or SLCO2A1 or SLC22A1.
- prostaglandin D2 [extracellular] → prostaglandin D2 [cytosol]. MAR06266, encoded by SLCO2A1.
- alpha-tocotrienol [cytosol] ⇌ alpha-tocotrienol [extracellular]. MAR06424, no gene assigned.
- gamma-tocotrienol [extracellular] → gamma-tocotrienol [cytosol]. MAR06439, no gene assigned.
- gamma-tocotrienol [cytosol] ⇌ gamma-tocotrienol [endoplasmic reticulum]. MAR06440, no gene assigned.
- gamma-tocopherol [cytosol] ⇌ gamma-tocopherol [extracellular]. MAR06462, no gene assigned.
- alpha-tocopherol [cytosol] ⇌ alpha-tocopherol [extracellular]. MAR06474, encoded by NPC1L1 and SCARB1.
- FAD [cytosol] ⇌ FAD [extracellular]. MAR06512, encoded by MTREX or PHPT1 or MTMR1 or PLPP1 or TRNT1 or MTMR2 or SGPP1 or MTMR6 or PLPP2 or PLPP3 or SGPP2.
- hydrogen-cyanide [cytosol] ⇌ hydrogen-cyanide [extracellular]. MAR06516, no gene assigned.
- retinol [extracellular] → retinol [cytosol]. MAR06628, encoded by (RBP1 and STRA6 and RBP4) or (RBP2 and STRA6 and RBP4).
- retinol [cytosol] ⇌ retinol [endoplasmic reticulum]. MAR06629, no gene assigned.
- benzo[a]pyrene [extracellular] → benzo[a]pyrene [cytosol]. MAR07109, no gene assigned.
- naphthalene [extracellular] → naphthalene [cytosol]. MAR07111, no gene assigned.
- aflatoxin B1 [extracellular] → aflatoxin B1 [cytosol]. MAR07113, no gene assigned.
- trichloroethene [extracellular] → trichloroethene [cytosol]. MAR07115, no gene assigned.
- bromobenzene [extracellular] → bromobenzene [cytosol]. MAR07117, no gene assigned.
- 7,12-dimethylbenz[a]anthracene [extracellular] → 7,12-dimethylbenz[a]anthracene [cytosol]. MAR07119, no gene assigned.
- 4-(n-nitrosomethylamino)-1-(3-pyridyl)-1-butanone [extracellular] → 4-(n-nitrosomethylamino)-1-(3-pyridyl)-1-butanone [cytosol]. MAR07121, no gene assigned.
- 1-nitronaphthalene [extracellular] → 1-nitronaphthalene [cytosol]. MAR07123, no gene assigned.
- 1,1-dichloroethylene [extracellular] → 1,1-dichloroethylene [cytosol]. MAR07125, no gene assigned.
- 1,2-dibromoethane [extracellular] → 1,2-dibromoethane [cytosol]. MAR07127, no gene assigned.
- heparan sulfate proteoglycan [Golgi apparatus] → heparan sulfate proteoglycan [extracellular]. MAR07223, no gene assigned.
- heparan sulfate proteoglycan [extracellular] → heparan sulfate proteoglycan [lysosome]. MAR07224, no gene assigned.
- xylitol [cytosol] ⇌ xylitol [extracellular]. MAR07253, no gene assigned.
- keratan sulfate I [Golgi apparatus] → keratan sulfate I [extracellular]. MAR07372, no gene assigned.
- keratan sulfate I [extracellular] → keratan sulfate I [lysosome]. MAR07374, no gene assigned.
- keratan sulfate II (core 2-linked) [Golgi apparatus] → keratan sulfate II (core 2-linked) [extracellular]. MAR07453, no gene assigned.
- keratan sulfate II (core 2-linked) [extracellular] → keratan sulfate II (core 2-linked) [lysosome]. MAR07454, no gene assigned.
- keratan sulfate II (core 4-linked) [Golgi apparatus] → keratan sulfate II (core 4-linked) [extracellular]. MAR07482, no gene assigned.
- keratan sulfate II (core 4-linked) [extracellular] → keratan sulfate II (core 4-linked) [lysosome]. MAR07483, no gene assigned.
- chondroitin sulfate A (GalNAc4S-GlcA) proteoglycan [Golgi apparatus] → chondroitin sulfate A (GalNAc4S-GlcA) proteoglycan [extracellular]. MAR07499, encoded by SLC29A2.

Subsystem: Transport